Murein Biosynthesis in an organism or community that the file does not name
Subsystem of NT5026 (franciscozorrilla/melanie_screen_GEMs), a genome-scale metabolic model of an organism or community that the file does not name. It holds 11 reactions and 5 genes.
The model file names no subsystems; reactions are grouped by the subsystem or pathway that their identifiers have in BiGG, VMH, KEGG or MetaCyc, so a group may be only a fragment of its pathway.

- H2O + Two linked disacharide pentapeptide and tripeptide murein units (uncrosslinked, middle of chain) -> D-Alanine + Two linked disacharide tetrapeptide and tripeptide murein units (uncrosslinked, middle of chain) in the periplasm. Murein D,D-carboxypeptidase (murein5p3p) (periplasm) (EC 3.4.16.4), encoded by NZ_CP022464_2_235.
- 2 Undecaprenyl-diphospho-N-acetylmuramoyl-(N-acetylglucosamine)-L-ala-D-glu-meso-2,6-diaminopimeloyl-D-ala-D-ala [cytosol] -> 2 H+ [cytosol] + 2 Undecaprenyl diphosphate [cytosol] + Two linked disacharide pentapeptide murein units (uncrosslinked, middle of chain) [periplasm]. Murein polymerizing transglycosylase, encoded by NZ_CP022464_2_2272 or NZ_CP022464_2_343 or NZ_CP022464_2_809.
- Two linked disacharide pentapeptide murein units (uncrosslinked, middle of chain) -> D-Alanine + Two disacharide linked murein units, pentapeptide crosslinked tetrapeptide (A2pm->D-ala) (middle of chain) in the periplasm. Murein crosslinking transpeptidase 1A:(A2pm->D-ala) (periplasm), encoded by NZ_CP022464_2_2812 or NZ_CP022464_2_343.
- H2O + Two disacharide linked murein units, pentapeptide crosslinked tetrapeptide (A2pm->D-ala) (middle of chain) -> D-Alanine + Two disacharide linked murein units, tetrapeptide corsslinked tetrapeptide (A2pm->D-ala) (middle of chain) in the periplasm. Murein D,D-carboxypeptidase (murein5px4p) (periplasm) (EC 3.4.16.4), encoded by NZ_CP022464_2_235.
- Two linked disacharide pentapeptide murein units (uncrosslinked, middle of chain) -> D-Alanyl-D-alanine + Two disacharide linked murein units, pentapeptide corsslinked tripeptide (A2pm->A2pm) (middle of chain) in the periplasm. Murein crosslinking transpeptidase 1B:(A2pm->A2pm) (periplasm), encoded by NZ_CP022464_2_2812 or NZ_CP022464_2_343.
- H2O + Two linked disacharide pentapeptide murein units (uncrosslinked, middle of chain) -> D-Alanine + Two linked disacharide pentapeptide and tetrapeptide murein units (uncrosslinked, middle of chain) in the periplasm. Murein D,D-carboxypeptidase (murein5p5p) (periplasm) (EC 3.4.16.4), encoded by NZ_CP022464_2_235.
- H2O + Two linked disacharide pentapeptide and tetrapeptide murein units (uncrosslinked, middle of chain) -> D-Alanine + Two linked disacharide tetrapeptide murein units (uncrosslinked, middle of chain) in the periplasm. Murein D,D-carboxypeptidase (murein5p4p) (periplasm) (EC 3.4.16.4), encoded by NZ_CP022464_2_235.
- H2O + Two linked disacharide tetrapeptide murein units (uncrosslinked, middle of chain) -> D-Alanine + Two linked disacharide tetrapeptide and tripeptide murein units (uncrosslinked, middle of chain) in the periplasm. Murein L,D-carboxypeptidase (murein4p4p) (periplasm) (EC 3.4.17.13), no gene assigned.
- Undecaprenyl-diphospho-N-acetylmuramoyl-(N-acetylglucosamine)-L-ala-D-glu-meso-2,6-diaminopimeloyl-D-ala-D-ala [cytosol] + Two linked disacharide pentapeptide murein units (uncrosslinked, middle of chain) [periplasm] -> H+ [cytosol] + Undecaprenyl diphosphate [cytosol] + Three linked disacharide pentapeptide murein units (uncrosslinked, middle of chain) [periplasm]. Murein polymerizing transglycosylase 2 (three linked units), encoded by NZ_CP022464_2_343.
- Three linked disacharide pentapeptide murein units (uncrosslinked, middle of chain) -> 2 D-Alanine + Three disacharide linked murein units (pentapeptide crosslinked tetrapeptide (A2pm->D-ala) tetrapeptide corsslinked tetrapeptide (A2pm->D-ala)) (middle of chain) in the periplasm. Murein crosslinking transpeptidase 1A:(A2pm->D-ala) (periplasm), encoded by NZ_CP022464_2_2812 or NZ_CP022464_2_343.
- H2O + Three disacharide linked murein units (pentapeptide crosslinked tetrapeptide (A2pm->D-ala) tetrapeptide corsslinked tetrapeptide (A2pm->D-ala)) (middle of chain) -> D-Alanine + Three disacharide linked murein units (tetrapeptide crosslinked tetrapeptide (A2pm->D-ala) & tetrapeptide corsslinked tetrapeptide (A2pm->D-ala)) (middle of chain) in the periplasm. Murein D,D-carboxypeptidase (murein5px4px4p) (periplasm) (EC 3.4.16.4), encoded by NZ_CP022464_2_235.